Automatically generated model for Zebrafish-Skin-het - Zebrafish-Skin-het (SimonLammmm/ad-pd-retinoid), a genome-scale metabolic model of an organism or community that the file does not name: subsystems with one or two reactions
The model file names no subsystems; reactions are grouped by the subsystem or pathway that their identifiers have in BiGG, VMH, KEGG or MetaCyc, so a group may be only a fragment of its pathway.

Porphyrin and chlorophyll metabolism
- O2 + 4 H+ + 4 Fe2+ → 2 H2O + 4 Fe3+ in the cytoplasm. Fe(II):oxygen oxidoreductase; [cytosol] (EC 1.16.3.1), no gene assigned.
- O2 + 4 H+ + 4 Fe2+ → 2 H2O + 4 Fe3+ in the extracellular space. Fe(II):oxygen oxidoreductase; [plasma membrane] (EC 1.16.3.1), no gene assigned.

Methionine and cysteine metabolism
- H2O + S-Adenosyl-L-homocysteine → L-Homocysteine + Adenosine in the cytoplasm. S-Adenosyl-L-homocysteine hydrolase [cytosol] (EC 3.3.1.1), no gene assigned.

Anaplerotic Reactions
- NADP+ + L-Malate → NADPH + CO2 + Pyruvate + H+ in the cytoplasm. (S)-Malate:NADP+ oxidoreductase(oxaloacetate-decarboxylating) [cytosol] (EC 1.1.1.40), no gene assigned.
- H2O + Diphosphate → 2 Phosphate + H+ in the cytoplasm. inorganic diphosphatase [cytosol] (EC 3.6.1.1), no gene assigned.

Membrane Lipid Metabolism
- 2 Acetyl-CoA ⇌ CoA + Acetoacetyl-CoA in the cytoplasm. Acetyl-CoA:acetyl-CoA C-acetyltransferase [endoplasmic reticulum membrane] (EC 2.3.1.9), no gene assigned.
- ATP + Acetyl-CoA + Bicarbonate → ADP + Phosphate + H+ + Malonyl-CoA in the cytoplasm. acetyl-CoA carboxylase  [cytosol] (EC 6.4.1.2), no gene assigned.

UREA CYCLE
- H2O + NAD+ + L-Glutamate 5-semialdehyde ⇌ NADH + L-Glutamate + H+ in the mitochondrial matrix. L-Glutamate 5-semialdehyde:NAD+ oxidoreductase [mitochondria] (EC 1.5.1.12), no gene assigned.

Glutathione metabolism
- NADP+ + Isocitrate ⇌ NADPH + CO2 + 2-Oxoglutarate + H+ in the mitochondrial matrix. Isocitrate:NADP+ oxidoreductase (decarboxylating) [mitochondria] (EC 1.1.1.42), no gene assigned.

Amino sugar and nucleotide sugar metabolism
- H2O + UDP-N-acetyl-D-glucosamine → UDP + N-Acetyl-D-mannosamine in the cytoplasm. UDP-N-acetyl-D-glucosamine 2-epimerase [cytosol] (EC 5.1.3.14), no gene assigned.

Cysteine Metabolism
- ATP + Adenosine 5'-phosphosulfate → ADP + 3'-Phosphoadenylyl sulfate in the cytoplasm. ATP:adenylylsulfate 3'-phosphotransferase [cytosol] (EC 2.7.1.25), no gene assigned.
- H2O + L-Cysteine → Ammonia + Pyruvate + Hydrogen sulfide in the cytoplasm. L-Cysteine hydrogen-sulfide-lyase (deaminating; pyruvate-forming) [cytosol] (EC 4.4.1.1), no gene assigned.

Vitamin B2 metabolism
- H2O + FMN → Phosphate + Riboflavin in the cytoplasm. riboflavin-5-phosphate phosphohydrolase (acid optimum) [cytosol] (EC 3.1.3.2), no gene assigned.
- H2O + NMN → Phosphate + N Ribosylnicotinamide C11H15N2O5 in the cytoplasm. Nicotinamide ribonucleotide phosphohydrolase [cytosol] (EC 3.1.3.5), no gene assigned.

Nucleotide Metabolism
- ATP + Ammonia + UTP → ADP + Phosphate + CTP in the cytoplasm. UTP:ammonia ligase (ADP-forming) [cytosol] (EC 6.3.4.2), no gene assigned.

Redox Metabolism
- Hydrogen peroxide + Methanol → 2 H2O + Formaldehyde in the cytoplasm. methanol:hydrogen-peroxide oxidoreductase [cytosol] (EC 1.11.1.7), no gene assigned.

Thiamine metabolism
- ATP + Thiamine diphosphate → ADP + Thiamin triphosphate C12H16N4O10P3S in the cytoplasm. ATP:thiamine-diphosphate phosphotransferase [cytosol] (EC 2.7.6.2), no gene assigned.
- H2O + Thiamin triphosphate C12H16N4O10P3S → Phosphate + Thiamine diphosphate in the cytoplasm. Thiamin-triphosphate phosphohydrolase [cytosol] (EC 3.6.1.28), no gene assigned.

Inorganic Ion Transport and Metabolism
- 2 Farnesyl diphosphate [membrane] → Diphosphate [cytoplasm] + Presqualene diphosphate [membrane]. Farnesyl-diphosphate:farnesyl-diphosphate farnesyltransferase [endoplasmic reticulum membrane] (EC 2.5.1.21), no gene assigned.

Tyrosine, Tryptophan, and Phenylalanine Metabolism
- 2-Oxoglutarate + L-Tyrosine ⇌ L-Glutamate + 2-Hydroxy-3-(4-hydroxyphenyl)propenoate in the cytoplasm. L-tyrosine:2-oxoglutarate aminotransferase [cytosol] (EC 2.6.1.1), no gene assigned.

Ubiquinone and other terpenoid-quinone biosynthesis
- 2-Oxoglutarate + L-Tyrosine ⇌ L-Glutamate + 2-Hydroxy-3-(4-hydroxyphenyl)propenoate in the mitochondrial matrix. L-tyrosine:2-oxoglutarate aminotransferase [mitochondria] (EC 2.6.1.1, 2.6.1.5), no gene assigned.

Threonine and Lysine Metabolism
- L-Threonine → Glycine + Acetaldehyde in the cytoplasm. L-threonine acetaldehyde-lyase (glycine-forming) [cytosol] (EC 4.1.2.5), no gene assigned.

Glycine, serine, alanine, and threonine metabolism
- L-Serine + Hydrogen sulfide → H2O + L-Cysteine in the cytoplasm. L-serine hydro-lyase (adding hydrogen sulfide, L-cysteine-forming) [cytosol] (EC 4.2.1.22), no gene assigned.

Nucleotide interconversion
- ITP + Cytidine → CMP + IDP in the cytoplasm. ITP:cytidine 5'-phosphotransferase [cytosol] (EC 2.7.1.48), no gene assigned.
- ATP + DUMP ⇌ ADP + DUDP in the cytoplasm. ATP:dUMP phosphotransferase [cytosol] (EC 2.7.4.9), no gene assigned.

Murein Recycling
- ATP + N-Acetyl-D-glucosamine → ADP + N-Acetyl-D-glucosamine 6-phosphate in the cytoplasm. ATP:N-acetyl-D-glucosamine 6-phosphotransferase [cytosol] (EC 2.7.1.59), no gene assigned.

Glyoxylate Metabolism
- ATP + (R)-Glycerate → ADP + 3-Phospho-D-glycerate in the cytoplasm. ATP:(R)-glycerate 3-phosphotransferase [cytosol] (EC 2.7.1.31), no gene assigned.

Tetrahydrobiopterin
- NADH + H+ + 6,7-Dihydrobiopterin → NAD+ + Tetrahydrobiopterin in the cytoplasm. 5,6,7,8-tetrahydrobiopterin:NAD+ oxidoreductase [cytosol] (EC 1.5.1.34), no gene assigned.

TETRAHYDROBIOPTERIN METABOLISM
- NADPH + H+ + 6,7-Dihydrobiopterin → NADP+ + Tetrahydrobiopterin in the cytoplasm. 5,6,7,8-tetrahydrobiopterin:NADP+ oxidoreductase [cytosol] (EC 1.5.1.34), no gene assigned.

Homogentisate Pathway
- O2 + L-Phenylalanine + Tetrahydrobiopterin → H2O + L-Tyrosine + 6,7-Dihydrobiopterin in the cytoplasm. L-Phenylalanine,tetrahydrobiopterin:oxygen oxidoreductase (4-hydroxylating) [cytosol] (EC 1.14.16.1), no gene assigned.

Tryptophan metabolism
- H2O + Crotonoyl-CoA ⇌ (S)-3-Hydroxybutanoyl-CoA in the mitochondrial matrix. (S)-3-Hydroxybutanoyl-CoA hydro-lyase [mitochondria] (EC 4.2.1.17), no gene assigned.
- NAD+ + (S)-3-Hydroxybutanoyl-CoA ⇌ NADH + H+ + Acetoacetyl-CoA in the mitochondrial matrix. (S)-3-Hydroxybutanoyl-CoA:NAD+ oxidoreductase [mitochondria] (EC 1.1.1.35), no gene assigned.

Aminosugars metabolism
- Acetyl-CoA + D-Glucosamine 6-phosphate → CoA + N-Acetyl-D-glucosamine 6-phosphate in the cytoplasm. acetyl-CoA:D-glucosamine-6-phosphate N-acetyltransferase [cytosol] (EC 2.3.1.4), no gene assigned.
- N-Acetyl-D-glucosamine 6-phosphate ⇌ N-Acetyl-D-glucosamine 1-phosphate in the cytoplasm. N-Acetyl-D-glucosamine 1-phosphate 1,6-phosphomutase [cytosol] (EC 5.4.2.3), no gene assigned.

Sterol Biosynthesis
- 2 NADPH + 2 H+ + Hydroxymethylglutaryl CoA C27H39N7O20P3S → 2 NADP+ + CoA + R Mevalonate C6H11O4 in the cytoplasm. (R)-Mevalonate:NADP+ oxidoreductase (CoA acylating) [endoplasmic reticulum membrane] (EC 1.1.1.34), no gene assigned.

Purine catabolism
- Diphosphate + Xanthosine 5'-phosphate ⇌ 5-Phospho-alpha-D-ribose 1-diphosphate + Xanthine in the cytoplasm. XMP:pyrophosphate phosphoribosyltransferase [cytosol] (EC 2.4.2.8), no gene assigned.

Cell Wall/Membrane/Envelope Metabolism
- ATP + Diacylglycerol → ADP + Phosphatidate in the cytoplasm. ATP:1,2-diacylglycerol 3-phosphotransferase [plasma membrane] (EC 2.7.1.107), no gene assigned.

Squalene and cholesterol synthesis
- ATP + R Mevalonate C6H11O4 → ADP + R 5-Phosphomevalonate C6H10O7P in the cytoplasm. ATP:(R)-mevalonate 5-phosphotransferase [cytosol] (EC 2.7.1.36), no gene assigned.
- ATP + R 5-Phosphomevalonate C6H10O7P → ADP + R 5-Diphosphomevalonate C6H10O10P2 in the cytoplasm. ATP:(R)-5-phosphomevalonate phosphotransferase [cytosol] (EC 2.7.4.2), no gene assigned.

Steroid Metabolism
- NADP+ + Estradiol c ⇌ NADPH + H+ + Estrone c in the cytoplasm. Estradiol-17beta:NADP+ 17-oxidoreductase [endoplasmic reticulum membrane] (EC 1.1.1.62), no gene assigned.

Heme Degradation
- NADH + H+ + Biliverdin → NAD+ + Bilirubin in the cytoplasm. Bilirubin:NAD+ oxidoreductase [cytosol] (EC 1.3.1.24), no gene assigned.
- NADPH + H+ + Biliverdin ⇌ NADP+ + Bilirubin in the cytoplasm. Bilirubin:NADP+ oxidoreductase [cytosol] (EC 1.3.1.24), no gene assigned.

Other Amino Acid Metabolism
- H2O + NAD+ + 4-Aminobutanal ⇌ NADH + H+ + 4-Aminobutanoate in the mitochondrial matrix. 4-aminobutanal:NAD+ 1-oxidoreductase; [mitochondria] (EC 1.2.1.3), no gene assigned.

Aromatic Acid Breakdown
- H2O + NAD+ + 4-Hydroxyphenylacetaldehyde → NADH + H+ + 4-Hydroxyphenylacetate in the cytoplasm. 4-Hydroxyphenylacetaldehyde:NAD+ oxidoreductase [cytosol] (EC 1.2.1.5), no gene assigned.

Biosynthesis of steroids
- NADPH [cytoplasm] + H+ [cytoplasm] + Presqualene diphosphate [membrane] → NADP+ [cytoplasm] + Diphosphate [cytoplasm] + Squalene C30H50 [membrane]. Presqualene diphosphate:farnesyl-diphosphate farnesyltransferase [endoplasmic reticulum membrane] (EC 2.5.1.21), no gene assigned.
- NADPH [cytoplasm] + H+ [cytoplasm] + Chlstol r [membrane] → NADP+ [cytoplasm] + Lthstrl r [membrane]. lanosterol D24-reductase [endoplasmic reticulum membrane] (EC 1.3.1.72), no gene assigned.

COA SYNTHESIS
- ATP + Pantetheine 4'-phosphate → Diphosphate + Dephospho-CoA in the cytoplasm. ATP:pantetheine-4'-phosphate adenylyltransferase [cytosol] (EC 2.7.7.3), no gene assigned.
- H2O + Dephospho-CoA → AMP + Pantetheine 4'-phosphate in the extracellular space. Dephospho-CoA nucleotidohydrolase [plasma membrane] (EC 3.6.1.9), no gene assigned.

Retinol metabolism
- NAD+ + Retinol cis 11 c ⇌ NADH + H+ + Retinal 11 cis c in the endoplasmic reticulum lumen. 11-cis-Retinol:NAD+ oxidoreductase [endoplasmic reticulum] (EC 1.1.1.105), no gene assigned.

Purine synthesis
- ATP + Glycine + 5-Phospho-beta-D-ribosylamine → ADP + Phosphate + N1-(5-Phospho-D-ribosyl)glycinamide in the cytoplasm. 5-Phospho-D-ribosylamine:glycine ligase (ADP-forming) [cytosol] (EC 6.3.4.13), no gene assigned.
- ATP + L-Aspartate + 5-amino-1-(5-phospho-D-ribosyl)imidazole-4-carboxylate ⇌ ADP + Phosphate + (S)-2-[5-Amino-1-(5-phospho-D-ribosyl)imidazole-4-carboxamido]succinate in the cytoplasm. 1-(5-Phosphoribosyl)-5-amino-4-carboxyimidazole:L-aspartate ligase (ADP-forming) [cytosol] (EC 6.3.2.6), no gene assigned.

IMP Biosynthesis
- 5-amino-1-(5-phospho-D-ribosyl)imidazole-4-carboxylate ⇌ CO2 + 5-amino-1-(5-phospho-D-ribosyl)imidazole in the cytoplasm. 1-(5-phospho-D-ribosyl)-5-amino-4-imidazolecarboxylate carboxy-lyase [cytosol] (EC 4.1.1.21), no gene assigned.

Biotin metabolism
- ATP + Bicarbonate + Holo-[carboxylase] ⇌ ADP + Phosphate + Carboxybiotin-carboxyl-carrier protein in the cytoplasm. biotin-carboxyl-carrier-protein:carbon-dioxide ligase (ADP-forming) [cytosol] (EC 6.3.4.14), no gene assigned.

Linoleic acid metabolism
- H2O [cytoplasm] + Phosphatidylcholine [cytoplasm] → Linoleate [membrane] + 2-Lysolecithin [membrane]. Phosphatidylcholine 2-acylhydrolase [cytosol] (EC 3.1.1.4), no gene assigned.
- H2O [extracellular space] + Phosphatidylcholine [extracellular space] → Linoleate [membrane] + 2-Lysolecithin [membrane]. Phosphatidylcholine 2-acylhydrolase [extracellular] (EC 3.1.1.4), no gene assigned.

Cell wall biosynthesis
- CMP [cytoplasm] + Plasmenylethanolamine [membrane] ⇌ CDPethanolamine C11H19N4O11P2 [cytoplasm] + 1-Alkenyl-2-acylglycerol [membrane]. aminoalcoholphosphotransferase (AAPT1) [endoplasmic reticulum membrane] (EC 2.7.8.1), no gene assigned.

Sterol Metabolism
- 3 NADPH [cytoplasm] + 3 O2 [cytoplasm] + 3 H+ [cytoplasm] + 14-Demethyllanosterol [membrane] → 4 H2O [cytoplasm] + 3 NADP+ [cytoplasm] + 4alpha-Methylzymosterol-4-carboxylate [membrane]. SMO2-2 (sterol 4-alpha-methyl-oxidase 2); C-4 methylsterol oxidase [endoplasmic reticulum membrane] (EC 1.14.13.72), no gene assigned.

Drug metabolism - other enzymes
- Alpha-D-Ribose 1-phosphate + 5-Fluorouracil ⇌ Phosphate + 5-Fluorouridine monophosphate in the cytoplasm. 5-fluorouridine:phosphate alpha-D-ribosyltransferase [cytosol] (EC 2.4.2.3), no gene assigned.
- 5-Phospho-alpha-D-ribose 1-diphosphate + 5-Fluorouracil → Diphosphate + 5-Fluorouridine monophosphate in the cytoplasm. 5-fluorouridine monophosphate:diphosphate phospho-alpha-D-ribosyl-transferase [cytosol] (EC 2.4.2.10), no gene assigned.

Transport, Lysosomal
- H+ [cytoplasm] + N-Acetylneuraminate [cytoplasm] ⇌ H+ [lysosomal lumen] + N-Acetylneuraminate [lysosomal lumen]. N-acetylneuraminate transport into lysososme, no gene assigned.
- H2O [cytoplasm] + ATP [cytoplasm] + 3 H+ [cytoplasm] → ADP [cytoplasm] + Phosphate [cytoplasm] + 4 H+ [lysosomal lumen]. V-type ATPase, H+ transporting, lysosomal (EC 3.6.3.14), no gene assigned.

ROS Detoxification
- 2 Hydrogen peroxide → 2 H2O + O2 in the mitochondrial matrix. 2-Oxobutanoate dehydrogenase [cytosol] (EC 1.11.1.6), no gene assigned.
- 2 H+ + 2 Superoxide anion → O2 + Hydrogen peroxide in the mitochondrial matrix. superoxide dismutase [mitochondria] (EC 1.15.1.1), no gene assigned.

Carnitine shuttle
- propionyl-carnitine [cytoplasm] → propionyl-carnitine [mitochondrial matrix]. transport into the mitochondria from cytosol (carnitine) [mitochondria], no gene assigned.
- CoA + propionyl-carnitine → Propanoyl-CoA + L-Carnitine in the mitochondrial matrix. carnitine O-aceyltransferase [mitochondria] (EC 2.3.1.7), no gene assigned.

Proline Metabolism
- L-Glutamate 5-semialdehyde ⇌ H2O + H+ + 1-Pyrroline-5-carboxylate in the mitochondrial matrix. L-glutamate 5-semialdehyde dehydratase, reversible, spontaneous [mitochondria], no gene assigned.

SPERMINE DEGRADATION
- H2O + O2 + Spermine C10H30N4 ⇌ Hydrogen peroxide + Spermidine + beta-Aminopropion aldehyde in the cytoplasm. Spermine oxidase, no gene assigned.

Expanded DAG metabolism
- 1-Acyl sn glycerol 3-phosphate C1920H3622O700P100 [cytoplasm] + Lnlccoa c [membrane] → CoA [cytoplasm] + Phosphatidate [cytoplasm]. 1-acylglycerol-3-phosphate O-acyltransferase 1 (C16:0, C18:2) (EC 2.7.1.48), no gene assigned.

Heme Biosynthesis
- L-Ascorbate + 2 Fe3+ → 2 H+ + Dhdascb c + 2 Fe2+ in the extracellular space. Fe(III) reduction (ascorbate)[extracellular], no gene assigned.